Methionine Metabolism in an organism or community that the file does not name
Subsystem of E. coli iJR904 (bioasp/meneco-pp), a genome-scale metabolic model of an organism or community that the file does not name. It holds 11 reactions.
The model file names no subsystems; reactions are grouped by the subsystem or pathway that their identifiers have in BiGG, VMH, KEGG or MetaCyc, so a group may be only a fragment of its pathway.

reaction | equation | compartment | EC | gene rule | PMID
SHSL1: O-succinylhomoserine lyase (L-cysteine) | cys-L + O-Succinyl-L-homoserine -> Succinate + H+ + cyst-L | cytosol | 2.5.1.48 | - | -
CYSTL: Cystathionine b-lyase | cyst-L + H2O -> Pyruvate + hcys-L + Ammonium | cytosol | 4.4.1.8 | - | -
HCYSMT: Homocysteine S-methyltransferase | S-Adenosyl-L-methionine + hcys-L -> H+ + met-L + S-Adenosyl-L-homocysteine | cytosol | 2.1.1, 2.1.1.10 | - | -
AHCYSNS: S-adenosylhomocysteine nucleosidase | S-Adenosyl-L-homocysteine + H2O -> S-Ribosyl-L-homocysteine + Adenine | cytosol | 3.2.2.9 | - | -
RHCCE: S-ribosylhomocysteine cleavage enzyme | S-Ribosyl-L-homocysteine -> 4,5-dihydroxy-2,3-pentanedione + hcys-L | cytosol | 4.4.1.21 | - | -
DHPTDCs: 4,5-dihydroxy-2,3-pentanedione cyclization (spontaneous) | 4,5-dihydroxy-2,3-pentanedione -> H2O + 4-hydroxy-5-methyl-3(2H)-furanone | cytosol | - | - | -
HCYSMT2: Homocysteine Methyltransferase | hcys-L + S-Methyl-L-methionine -> H+ + 2 met-L | cytosol | 2.1.1.10 | - | -
METOX1s: Methionine oxidation (spontaneous) | Hydrogen peroxide + met-L -> metsox-S-L + H2O | cytosol | - | - | -
METSOXR1: L-methionine-S-oxide reductase | metsox-S-L + Reduced thioredoxin -> H2O + Oxidized thioredoxin + met-L | cytosol | 1.8.4.13, 1.8.4.14 | - | -
METOX2s: Methionine oxidation 2 (spontaneous) | Hydrogen peroxide + met-L -> metsox-R-L + H2O | cytosol | - | - | -
METSOXR2: L-methionine-R-sulfoxide reductase | metsox-R-L + Reduced thioredoxin -> H2O + Oxidized thioredoxin + met-L | cytosol | 1.8.4.14 | - | -